One subsystem of AalgeraePRA109 (maureencarey/paradigm), a genome-scale metabolic model of an organism or community that the file does not name: 33 reactions and 10 genes.
The model file names no subsystems; reactions are grouped by the subsystem or pathway that their identifiers have in BiGG, VMH, KEGG or MetaCyc, so a group may be only a fragment of its pathway.

1. Mannose-1-phosphate guanylyltransferase (GDP), EC 2.7.7.22
   GDP + H+ + D-Mannose 1-phosphate → GDP-D-mannose + Phosphate  (cytoplasm)
   Genes: H311_02445-t26_1-p1 or H311_02453-t26_1-p1
   Rhea 12905, 12906; KEGG R00883; MetaNetX MNXR101376

2. Acyl-[acyl-carrier-protein] synthetase  (n-C16:0), EC 6.2.1.20
   Acyl carrier protein + ATP + Hexadecanoate (n-C16:0) → AMP + Palmitoyl-ACP (n-C16:0ACP) + Diphosphate  (cytoplasm)
   Genes: H311_03069-t26_1-p1 or H311_03949-t26_1-p1
   MetaNetX MNXR95142

3. UTP-glucose-1-phosphate uridylyltransferase (irreversible), EC 2.7.7.64, 2.7.7.9
   D-Glucose 1-phosphate + H+ + UTP → Diphosphate + UDPglucose  (cytoplasm)
   Genes: H311_02445-t26_1-p1 or H311_03397-t26_1-p1
   Rhea 19892, 19889; KEGG R00289; MetaNetX MNXR100022

4. Phosphoglucosamine mutase, EC 5.4.2.10
   D-Glucosamine 1-phosphate → D-Glucosamine 6-phosphate  (cytoplasm)
   Genes: H311_04606-t26_1-p1
   Rhea 23424, 23427; KEGG R02060; MetaNetX MNXR102526

5. UDP-N-acetylglucosamine diphosphorylase, EC 2.7.7.23
   N-Acetyl-D-glucosamine 1-phosphate + H+ + UTP → Diphosphate + UDP-N-acetyl-D-glucosamine  (cytoplasm)
   Genes: H311_02956-t26_1-p1 or H311_03056-t26_1-p1
   MetaNetX MNXR105033

6. Glutamine-fructose-6-phosphate transaminase, EC 2.6.1.16
   D-Fructose 6-phosphate + L-Glutamine → D-Glucosamine 6-phosphate + L-Glutamate  (cytoplasm)
   Genes: H311_03112-t26_1-p1
   MetaNetX MNXR100107

7. Fatty-acid-CoA ligase (decanoate transport via vectoral Co-A coupling)
   ATP [cytoplasm] + Coenzyme A [cytoplasm] + Decanoate (n-C10:0) [extracellular] + H+ [extracellular] → AMP [cytoplasm] + Decanoyl-CoA (n-C10:0CoA) [cytoplasm] + H+ [cytoplasm] + Diphosphate [cytoplasm]
   Genes: H311_02405-t26_1-p1 or H311_03069-t26_1-p1
   MetaNetX MNXR99142

8. Fatty-acid-CoA thioesterase (decanoate), EC 3.1.2.2
   Decanoyl-CoA (n-C10:0CoA) + H2O → Coenzyme A + Decanoate (n-C10:0) + H+  (cytoplasm)
   MetaNetX MNXR99127

9. Acyl-[acyl-carrier-protein] synthetase  (n-C10:0), EC 6.2.1.20
   Acyl carrier protein + ATP + Decanoate (n-C10:0) → AMP + Decanoyl-ACP (n-C10:0ACP) + Diphosphate  (cytoplasm)
   Genes: H311_03069-t26_1-p1 or H311_03949-t26_1-p1
   MetaNetX MNXR95147

10. Fatty-acid-CoA ligase (hexadecenoate transport via vectoral Co-A coupling)
   ATP [cytoplasm] + Coenzyme A [cytoplasm] + H+ [extracellular] + Hexadecenoate (n-C16:1) [extracellular] → AMP [cytoplasm] + H+ [cytoplasm] + Hexadecenoyl-CoA (n-C16:1CoA) [cytoplasm] + Diphosphate [cytoplasm]
   Genes: H311_02405-t26_1-p1 or H311_03069-t26_1-p1
   MetaNetX MNXR99158

11. Fatty-acid-CoA thioesterase (hexadecenoate)
   H2O + Hexadecenoyl-CoA (n-C16:1CoA) → Coenzyme A + H+ + Hexadecenoate (n-C16:1)  (cytoplasm)
   MetaNetX MNXR99132

12. Acyl-[acyl-carrier-protein] synthetase  (n-C16:1)
   Acyl carrier protein + ATP + Hexadecenoate (n-C16:1) → AMP + Cis-hexadec-9-enoyl-[acyl-carrier protein] (n-C16:1) + Diphosphate  (cytoplasm)
   Genes: H311_03069-t26_1-p1 or H311_03949-t26_1-p1
   MetaNetX MNXR95143

13. Fatty-acid-CoA ligase (octadecanoate transport via vectoral Co-A coupling)
   ATP [cytoplasm] + Coenzyme A [cytoplasm] + H+ [extracellular] + Octadecanoate (n-C18:0) [extracellular] → AMP [cytoplasm] + H+ [cytoplasm] + Diphosphate [cytoplasm] + Stearoyl-CoA (n-C18:0CoA) [cytoplasm]
   Genes: H311_02405-t26_1-p1 or H311_03069-t26_1-p1
   Rhea 51720, 51721; MetaNetX MNXR99167

14. Fatty-acid-CoA thioesterase (octadecanoate), EC 3.1.2.2
   H2O + Stearoyl-CoA (n-C18:0CoA) → Coenzyme A + H+ + Octadecanoate (n-C18:0)  (cytoplasm)
   Rhea 30139, 30140; KEGG R08174; MetaNetX MNXR99133

15. Acyl-[acyl-carrier-protein] synthetase  (n-C18:0), EC 6.2.1.20
   Acyl carrier protein + ATP + Octadecanoate (n-C18:0) → AMP + Octadecanoyl-ACP (n-C18:0ACP) + Diphosphate  (cytoplasm)
   Genes: H311_03069-t26_1-p1 or H311_03949-t26_1-p1
   MetaNetX MNXR95145

16. Fatty-acid-CoA ligase (dodecanoate transport via vectoral Co-A coupling)
   ATP [cytoplasm] + Coenzyme A [cytoplasm] + Dodecanoate (n-C12:0) [extracellular] + H+ [extracellular] → AMP [cytoplasm] + Dodecanoyl-CoA (n-C12:0CoA) [cytoplasm] + H+ [cytoplasm] + Diphosphate [cytoplasm]
   Genes: H311_02405-t26_1-p1 or H311_03069-t26_1-p1
   MetaNetX MNXR99144

17. Fatty-acid-CoA thioesterase (dodecanoate), EC 3.1.2.2
   Dodecanoyl-CoA (n-C12:0CoA) + H2O → Coenzyme A + Dodecanoate (n-C12:0) + H+  (cytoplasm)
   MetaNetX MNXR99128

18. Acyl-[acyl-carrier-protein] synthetase  (n-C12:0), EC 6.2.1.
   Acyl carrier protein + ATP + Dodecanoate (n-C12:0) → AMP + Dodecanoyl-ACP (n-C12:0ACP) + Diphosphate  (cytoplasm)
   Genes: H311_03069-t26_1-p1 or H311_03949-t26_1-p1
   MetaNetX MNXR95146

19. Fatty-acid-CoA ligase (octanoate transport via vectoral Co-A coupling)
   ATP [cytoplasm] + Coenzyme A [cytoplasm] + H+ [extracellular] + Octanoate (n-C8:0) [extracellular] → AMP [cytoplasm] + H+ [cytoplasm] + Octanoyl-CoA (n-C8:0CoA) [cytoplasm] + Diphosphate [cytoplasm]
   Genes: H311_02405-t26_1-p1 or H311_03069-t26_1-p1
   Rhea 51826, 51825; MetaNetX MNXR99206

20. Fatty-acid-CoA thioesterase (octanoate)
   H2O + Octanoyl-CoA (n-C8:0CoA) → Coenzyme A + H+ + Octanoate (n-C8:0)  (cytoplasm)
   Rhea 30145, 30143; MetaNetX MNXR99140

21. Acyl-[acyl-carrier-protein] synthetase  (n-C8:0), EC 6.2.1.
   Acyl carrier protein + ATP + Octanoate (n-C8:0) → AMP + Octanoyl-ACP (n-C8:0ACP) + Diphosphate  (cytoplasm)
   Genes: H311_03069-t26_1-p1 or H311_03949-t26_1-p1
   MetaNetX MNXR95148

22. Fatty-acid-CoA ligase (tetradecanoate transport via vectoral Co-A coupling)
   ATP [cytoplasm] + Coenzyme A [cytoplasm] + H+ [extracellular] + Tetradecanoate (n-C14:0) [extracellular] → AMP [cytoplasm] + H+ [cytoplasm] + Diphosphate [cytoplasm] + Tetradecanoyl-CoA (n-C14:0CoA) [cytoplasm]
   Genes: H311_02405-t26_1-p1 or H311_03069-t26_1-p1
   MetaNetX MNXR99147

23. Fatty-acid-CoA thioesterase (tetradecanoate), EC 3.1.2.2
   H2O + Tetradecanoyl-CoA (n-C14:0CoA) → Coenzyme A + H+ + Tetradecanoate (n-C14:0)  (cytoplasm)
   MetaNetX MNXR99129

24. Acyl-[acyl-carrier-protein] synthetase (n-C14:0), EC 6.2.1.20
   Acyl carrier protein + ATP + Tetradecanoate (n-C14:0) → AMP + Myristoyl-ACP (n-C14:0ACP) + Diphosphate  (cytoplasm)
   Genes: H311_03069-t26_1-p1 or H311_03949-t26_1-p1
   MetaNetX MNXR95138

25. Fatty-acid-CoA ligase (tetradecenoate transport via vectoral Co-A coupling)
   ATP [cytoplasm] + Coenzyme A [cytoplasm] + H+ [extracellular] + Tetradecenoate (n-C14:1) [extracellular] → AMP [cytoplasm] + H+ [cytoplasm] + Diphosphate [cytoplasm] + Tetradecenoyl-CoA (n-C14:1CoA) [cytoplasm]
   Genes: H311_02405-t26_1-p1 or H311_03069-t26_1-p1
   MetaNetX MNXR99149

26. Fatty-acid-CoA thioesterase (tetradecenoate)
   H2O + Tetradecenoyl-CoA (n-C14:1CoA) → Coenzyme A + H+ + Tetradecenoate (n-C14:1)  (cytoplasm)
   MetaNetX MNXR99130

27. Acyl-[acyl-carrier-protein] synthetase  (n-C14:1), EC 6.2.1.20
   Acyl carrier protein + ATP + Tetradecenoate (n-C14:1) → AMP + Diphosphate + Cis-tetradec-7-enoyl-[acyl-carrier protein] (n-C14:1)  (cytoplasm)
   Genes: H311_03069-t26_1-p1 or H311_03949-t26_1-p1
   MetaNetX MNXR95141

28. Fatty-acid-CoA ligase (hexadecanoate transport via vectoral Co-A coupling)
   ATP [cytoplasm] + Coenzyme A [cytoplasm] + H+ [extracellular] + Hexadecanoate (n-C16:0) [extracellular] → AMP [cytoplasm] + H+ [cytoplasm] + Palmitoyl-CoA (n-C16:0CoA) [cytoplasm] + Diphosphate [cytoplasm]
   Genes: H311_02405-t26_1-p1 or H311_03069-t26_1-p1
   Rhea 51716, 51719; MetaNetX MNXR99155

29. Fatty-acid-CoA ligase (octadecenoate transport via vectoral Co-A coupling)
   ATP [cytoplasm] + Coenzyme A [cytoplasm] + H+ [extracellular] + Octadecenoate (n-C18:1) [extracellular] → AMP [cytoplasm] + H+ [cytoplasm] + Octadecenoyl-CoA (n-C18:1CoA) [cytoplasm] + Diphosphate [cytoplasm]
   Genes: H311_02405-t26_1-p1 or H311_03069-t26_1-p1
   MetaNetX MNXR99173

30. Fatty-acid-CoA thioesterase (octadecenoate)
   H2O + Octadecenoyl-CoA (n-C18:1CoA) → Coenzyme A + H+ + Octadecenoate (n-C18:1)  (cytoplasm)
   MetaNetX MNXR99134

31. Acyl-[acyl-carrier-protein] synthetase  (n-C18:1)
   Acyl carrier protein + ATP + Octadecenoate (n-C18:1) → AMP + Cis-octadec-11-enoyl-[acyl-carrier protein] (n-C18:1) + Diphosphate  (cytoplasm)
   Genes: H311_03069-t26_1-p1 or H311_03949-t26_1-p1
   MetaNetX MNXR95144

32. Fatty-acid-CoA ligase (hexanoate transport via vectoral Co-A coupling)
   ATP [cytoplasm] + Coenzyme A [cytoplasm] + H+ [extracellular] + Hexanoate (n-C6:0) [extracellular] → AMP [cytoplasm] + H+ [cytoplasm] + Hexanoyl-CoA (n-C6:0CoA) [cytoplasm] + Diphosphate [cytoplasm]
   Genes: H311_02405-t26_1-p1 or H311_03069-t26_1-p1
   MetaNetX MNXR99204

33. Fatty-acid-CoA thioesterase (hexanoate)
   H2O + Hexanoyl-CoA (n-C6:0CoA) → Coenzyme A + H+ + Hexanoate (n-C6:0)  (cytoplasm)
   MetaNetX MNXR99139

Genes: H311_03069-t26_1-p1, H311_03949-t26_1-p1, H311_02445-t26_1-p1, H311_02453-t26_1-p1, H311_03397-t26_1-p1, H311_04606-t26_1-p1, H311_02956-t26_1-p1, H311_03056-t26_1-p1, H311_03112-t26_1-p1, H311_02405-t26_1-p1

Subsystem: Cell Envelope Biosynthesis